AGORA2 Helicobacter pylori Shi169: Glutathione metabolism
Organism: Helicobacter pylori Shi169
8 reactions and 5 genes.
Reactions are grouped by the subsystem they have in other AGORA2 strains.

1. (5-Glutamyl)-peptide:amino-acid 5-glutamyltransferase (5GLUP5T1), EC 2.3.2.2
   L-3-Cyanoalanine + L-glutamate + H+ ⇌ gamma-Glutamyl-beta-cyanoalanine + H2O  (cytoplasm)
   Genes: HPSH169_RS05415

2. (5-Glutamyl)-peptide:amino-acid 5-glutamyltransferase (5GLUP5T2), EC 2.3.2.2
   L-3-Cyanoalanine + L-glutamate + 2 H+ → gamma-Glutamyl-3-aminopropiononitrile + CO2 + H2O  (cytoplasm)
   Genes: HPSH169_RS05415

3. Alanyl Aminopeptidase (Cys-Gly) (AMPTASECG), EC 3.4.11.1, 3.4.11.2, 3.4.11.23, 3.4.13.-, 3.4.13.18
   L-cysteinylglycine + H2O → L-cysteine + Glycine  (cytoplasm)
   Genes: HPSH169_RS06345 or HPSH169_RS02855

4. Gamma-Glutamylcysteine Synthetase (GLUCYS), EC 6.3.2.2
   ATP + L-cysteine + L-glutamate → ADP + gamma-L-Glutamyl-L-cysteine + H+ + phosphate  (cytoplasm)

5. Glutathione Synthetase (GTHS), EC 6.3.2.3
   ATP + gamma-L-Glutamyl-L-cysteine + Glycine → ADP + Reduced glutathione + H+ + phosphate  (cytoplasm)

6. Glutathione:poly(4-glutamyl-cysteinyl)glycine 4-glutamylcysteinyltransferase (PGCGGCT)
   (gamma-Glutamylcysteine)n-glycine + Reduced glutathione ⇌ [Glu(-Cys)]n+1-Gly + Glycine  (cytoplasm)
   Genes: WP_001254590.1

7. Gamma-glutamyltransferase (GGTA), EC 2.3.2.2
   L-cysteinylglycine + L-glutamate → Reduced glutathione + H2O  (cytoplasm)
   Genes: HPSH169_RS05415

8. trypanothione:hydroperoxide oxidoreductase (TPTHOR)
   N1,N8-Bis(glutathionyl)spermidine + Hydroperoxide ⇌ H2O + ROH + Trypanothione disulfide  (cytoplasm)
   Genes: WP_000412972.1

Genes: HPSH169_RS05415, HPSH169_RS06345, HPSH169_RS02855, WP_001254590.1, WP_000412972.1